One subsystem of H. lacustris strain haep (asaldivar93/haematococcus_lacustris), a genome-scale metabolic model of an organism or community that the file does not name: 8 reactions and 2 genes.

reaction | equation | compartment | EC | gene rule | PMID
dimethylbenzimidazole-riboflavin conversion | 5,6-Dimethylbenzimidazole + H2O + Ammonium + Nicotinate D-ribonucleotide + 3 O2 <-> 3 Formate + 5 H+ + Phosphate + Riboflavin | cytoplasm | - | - | -
GTP 7,8-8,9-dihydrolase (diphosphate-forming) | GTP + 3 H2O -> 2,5-Diamino-6-hydroxy-4-(5'-phosphoribosylamino)-pyrimidine + Formate + 2 H+ + Diphosphate | chloroplast | - | - | -
2,5-Diamino-6-hydroxy-4-(5-phosphoribosylamino)-pyrimidine 2-aminohydrolase | 2,5-Diamino-6-hydroxy-4-(5'-phosphoribosylamino)-pyrimidine + H2O -> 5-Amino-6-(5'-phosphoribosylamino)uracil + Ammonium | chloroplast | - | KAL6762179.1 | -
5-amino-6-(5-phosphoribitylamino)uracil:NADP+ 1'-oxidoreductase | 5-Amino-6-(5'-phosphoribosylamino)uracil + H+ + NADPH -> 5-Amino-6-(5'-phosphoribitylamino)uracil + NADP+ | chloroplast | 1.1.1.193 | KAL6756403.1 | -
5-Amino-6-(1-D-ribitylamino)uracil synthase | 5-Amino-6-(5'-phosphoribitylamino)uracil + H2O -> 4-(1-D-Ribitylamino)-5-aminouracil + Phosphate | chloroplast | 3.1.3.-, 3.1.3.104 | - | -
nicotinate-nucleotide---dimethylbenzimidazole phosphoribosyltransferase | 5,6-Dimethylbenzimidazole + Nicotinate D-ribonucleotide -> N1-(5-Phospho-alpha-D-ribosyl)-5,6-dimethylbenzimidazole + H+ + Nicotinate | cytoplasm | 2.4.2.21 | - | -
alpha-ribazole synthase | N1-(5-Phospho-alpha-D-ribosyl)-5,6-dimethylbenzimidazole + H2O -> Phosphate + N1-(alpha-D-ribosyl)-5,6-dimethylbenzimidazole | cytoplasm | - | - | -
D-ribulose 5-phosphate formate-lyase | alpha-D-Ribose 5-phosphate -> 3,4-dihydroxy-2-butanone 4-phosphate + Formate + H+ | chloroplast | - | - | -

Genes: KAL6756403.1, KAL6762179.1

Subsystem: G_Riboflavin metabolism